Cardiolipin Biosynthesis CL(18:1(9Z)/18:4(6Z,9Z,12Z,15Z)/18:0/14:0) (SMP0292428)

Organism: Mus musculus
Category: Metabolite Pathway / Metabolic

Description:
Cardiolipin (CL) is an important component of the inner mitochondrial membrane where it constitutes about 20% of the total lipid composition. It is essential for the optimal function of numerous enzymes that are involved in mitochondrial energy metabolism (Wikipedia). Cardiolipin biosynthesis occurs mainly in the mitochondria, but there also exists an alternative synthesis route for CDP-diacylglycerol that takes place in the endoplasmic reticulum. This second route may supplement this pathway. All membrane-localized enzymes are coloured dark green in the image. First, dihydroxyacetone phosphate (or glycerone phosphate) from glycolysis is used by the cytosolic enzyme glycerol-3-phosphate dehydrogenase [NAD(+)] to synthesize sn-glycerol 3-phosphate. Second, the mitochondrial outer membrane enzyme glycerol-3-phosphate acyltransferase esterifies an acyl-group to the sn-1 position of sn-glycerol 3-phosphate to form 1-acyl-sn-glycerol 3-phosphate (lysophosphatidic acid or LPA). Third, the enzyme 1-acyl-sn-glycerol-3-phosphate acyltransferase converts LPA into phosphatidic acid (PA or 1,2-diacyl-sn-glycerol 3-phosphate) by esterifying an acyl-group to the sn-2 position of the glycerol backbone. PA is then transferred to the inner mitochondrial membrane to continue cardiolipin synthesis. Fourth, magnesium-dependent phosphatidate cytidylyltransferase catalyzes the conversion of PA into CDP-diacylglycerol. Fifth, CDP-diacylglycerol--glycerol-3-phosphate 3-phosphatidyltransferase synthesizes phosphatidylglycerophosphate (PGP). Sixth, phosphatidylglycerophosphatase and protein-tyrosine phosphatase dephosphorylates PGP to form phosphatidylglycerol (PG). Last, cardiolipin synthase catalyzes the synthesis of cardiolipin by transferring a phosphatidyl group from a second CDP-diacylglycerol to PG. It requires a divalent metal cation cofactor.

Reactions among these elements:
1. Dihydroxyacetone phosphate + NADH => Glycerol 3-phosphate + NAD; catalyst: Glycerol-3-phosphate dehydrogenase [NAD(+)], cytoplasmic (Gpd1)
2. Oleoyl-CoA + Glycerol 3-phosphate => Coenzyme A + LysoPA(18:1(9Z)/0:0); catalyst: Glycerol-3-phosphate acyltransferase (Gpam), glycerol-3-phosphate acyltransferase
3. LysoPA(18:1(9Z)/0:0) + Stearidonoyl-CoA => Coenzyme A + PA(18:1(9Z)/18:4(6Z,9Z,12Z,15Z)); catalyst: 1-Acyl-sn-glycerol-3-phosphate acyltransferase epsilon

Proteins:
Glycerol-3-phosphate dehydrogenase [NAD(+)], cytoplasmic (Gpd1, P13707); Glycerol-3-phosphate dehydrogenase [NAD(+)], cytoplasmic (Gpd1, Q5DTS5); 1-Acyl-sn-glycerol-3-phosphate acyltransferase epsilon (Agpat5, Q9D1E8); 1-acyl-sn-glycerol-3-phosphate acyltransferase epsilon (Agpat5, Q8CGN6); Phosphatidate cytidylyltransferase 2 (Cds2, Q99L43); Phosphatidate cytidylyltransferase 2 (Cds2, Q6NSU1); CDP-diacylglycerol--glycerol-3-phosphate 3-phosphatidyltransferase, mitochondrial (Pgs1, Q8BHF7); CDP-diacylglycerol--glycerol-3-phosphate 3-phosphatidyltransferase, mitochondrial (Pgs1, Q8R4R7); Phosphatidylglycerophosphatase and protein-tyrosine phosphatase 1 (Ptpmt1, Q66GT5); Phosphatidylglycerophosphatase and protein-tyrosine phosphatase 1 (Ptpmt1, Q9D622); Glycerol-3-phosphate acyltransferase; Cardiolipin synthase

Genes in the diagram:
Gpam, Crls1

Metabolites:
CDP-DG(18:0/14:0); Coenzyme A; Cytidine monophosphate; Cytidine triphosphate; Dihydroxyacetone phosphate; Glycerol 3-phosphate; Hydrogen Ion; LysoPA(18:1(9Z)/0:0); NAD; NADH; Oleoyl-CoA; PA(18:1(9Z)/18:4(6Z,9Z,12Z,15Z)); PG(16:0/16:0); Phosphate; Pyrophosphate; Stearidonoyl-CoA; Water

References:
PMID 3027100, PMID 3755721, PMID 3015943, PMID 1721057, PMID 16682971, PMID 16141072